One subsystem of Path2Models BMID000000140736, a genome-scale metabolic model of Sphingobium chlorophenolicum L-1: 30 reactions and 61 genes.
The model assigns no subsystems; reactions are grouped by the KEGG pathway of their KEGG reaction, so a group may be only a fragment of its pathway. Arrows are two-way because the pipeline did not curate directions.

1. ATP:L-aspartate 4-phosphotransferase, EC 2.7.2.4
   ATP + L-aspartate(1-) ⇌ 4-phosphonato-L-aspartic acid(2-) + ADP  (intracellular)
   Genes: Sphch_1613 or MetaCyc_GJJA_1645_MONOMER
   KEGG R00480

2. L-Aspartate-4-semialdehyde:NADP+ oxidoreductase (phosphorylating), EC 1.2.1.11
   H(+) + 4-phosphonato-L-aspartic acid(2-) + NADPH ⇌ L-aspartate 4-semialdehyde + NADP(+) + phosphate  (intracellular)
   Genes: Sphch_0740 or MetaCyc_GJJA_753_MONOMER
   KEGG R02291

3. L-Homoserine:NAD+ oxidoreductase, EC 1.1.1.3
   H(+) + NADH(2-) + L-aspartate 4-semialdehyde ⇌ L-homoserine zwitterion + NAD(+)  (intracellular)
   Genes: Sphch_2882
   KEGG R01773

4. ATP:L-homoserine O-phosphotransferase, EC 2.7.1.39
   H(+) + O-phosphonato-L-homoserine(2-) + ADP ⇌ ATP + L-homoserine zwitterion  (intracellular)
   Genes: Sphch_1448 or MetaCyc_GJJA_1476_MONOMER
   KEGG R01771

5. L-homoserine:NADP+ oxidoreductase, EC 1.1.1.3
   H(+) + L-aspartate 4-semialdehyde + NADPH ⇌ L-homoserine zwitterion + NADP(+)  (intracellular)
   Genes: Sphch_2882 or MetaCyc_GJJA_2935_MONOMER
   KEGG R01775

6. 3-Phospho-D-glycerate:NAD+ 2-oxidoreductase, EC 1.1.1.95
   H(+) + NADH(2-) + 3-phospho-hydroxypyruvate ⇌ 3-phospho-D-glycerate + NAD(+)  (intracellular)
   Genes: Sphch_1966 or MetaCyc_GJJA_2003_MONOMER
   KEGG R01513

7. 2-Phospho-D-glycerate 2,3-phosphomutase, EC 5.4.2.1, 5.4.2.4
   3-phospho-D-glycerate ⇌ 2-phospho-D-glycerate  (intracellular)
   Genes: Sphch_1133 or Sphch_2560 or MetaCyc_GJJA_3803_MONOMER or MetaCyc_GJJA_2611_MONOMER
   KEGG R01518

8. ATP:(R)-glycerate 2-phosphotransferase, EC 2.7.1.165, 2.7.1.31
   H(+) + 2-phospho-D-glycerate + ADP ⇌ D-glycerate + ATP  (intracellular)
   KEGG R08572

9. ATP:(R)-glycerate 3-phosphotransferase, EC 2.7.1.31
   H(+) + 3-phospho-D-glycerate + ADP ⇌ D-glycerate + ATP  (intracellular)
   Genes: Sphch_2834
   KEGG R01514

10. dihydrolipoylprotein:NAD+ oxidoreductase, EC 1.8.1.4
   H(+) + NADH(2-) + lipoylprotein ⇌ dihydrolipoylprotein + NAD(+)  (intracellular)
   Genes: Sphch_1064 or Sphch_1350 or Sphch_3288
   KEGG R03815

11. S-aminomethyldihydrolipoylprotein:(6S)-tetrahydrofolate aminomethyltransferase (ammonia-forming), EC 2.1.2.10
   NH4(+) + dihydrolipoylprotein + (6R)-5,10-methylenetetrahydrofolate ⇌ (6S)-5,6,7,8-tetrahydrofolate + S(8)-aminomethyldihydrolipoylprotein  (intracellular)
   Genes: Sphch_1413 or Sphch_0626
   KEGG R04125

12. glycine:lipoylprotein oxidoreductase (decarboxylating and acceptor-aminomethylating), EC 1.4.4.2
   CO(2) + S(8)-aminomethyldihydrolipoylprotein ⇌ glycine + lipoylprotein  (intracellular)
   Genes: Sphch_1410 or Sphch_1411
   KEGG R03425

13. L-Allothreonine acetaldehyde-lyase, EC 4.1.2.48, 4.1.2.49, 4.1.2.5
   glycine + acetaldehyde ⇌ L-allothreonine zwitterion  (intracellular)
   Genes: Sphch_2021
   KEGG R06171

14. 5,10-Methylenetetrahydrofolate:glycine hydroxymethyltransferase, EC 2.1.2.1
   (6R)-5,10-methylenetetrahydrofolate + H2O + glycine ⇌ L-serine + (6S)-5,6,7,8-tetrahydrofolate  (intracellular)
   Genes: Sphch_0626 or Sphch_1413 or MetaCyc_GJJA_631_MONOMER
   KEGG R00945

15. O-phospho-L-serine phosphohydrolase, EC 3.1.3.2, 3.1.3.26, 3.1.3.3, 3.1.3.8
   H2O + O-phospho-L-serine ⇌ L-serine + phosphate  (intracellular)
   Genes: Sphch_0570 or MetaCyc_GJJA_574_MONOMER
   KEGG R00582

16. L-serine ammonia-lyase, EC 4.2.1.13, 4.3.1.15, 4.3.1.17, 4.3.1.19
   NH4(+) + pyruvate ⇌ L-serine  (intracellular)
   Genes: Sphch_0254 or Sphch_1219 or MetaCyc_GJJA_254_MONOMER
   KEGG R00220

17. CDP-diacylglycerol:L-serine 3-phosphatidyltransferase, EC 2.7.8.8
   H(+) + CMP + 3-sn-phosphatidyl-L-serine ⇌ a CDP-diacylglycerol + L-serine  (intracellular)
   Genes: Sphch_1340 or MetaCyc_GJJA_1368_MONOMER
   KEGG R01800

18. L-serine hydro-lyase [adding 1-C-(indol-3-yl)glycerol 3-phosphate; L-tryptophan and glyceraldehyde-3-phosphate-forming], EC 4.2.1.20
   H2O + D-glyceraldehyde 3-phosphate + L-tryptophan zwitterion ⇌ L-serine + (1S,2R)-1-C-(indol-3-yl)glycerol 3-phosphate(2-)  (intracellular)
   Genes: Sphch_0666 or Sphch_0667 or MetaCyc_GJJA_676_MONOMER or MetaCyc_GJJA_677_MONOMER
   KEGG R02722

19. L-Serine:glyoxylate aminotransferase, EC 2.6.1.45
   L-serine + glyoxylate ⇌ glycine + 3-hydroxypyruvate  (intracellular)
   Genes: Sphch_0626
   KEGG R00588

20. L-threonine acetaldehyde-lyase (glycine-forming), EC 4.1.2.48, 4.1.2.5
   glycine + acetaldehyde ⇌ L-threonine zwitterion  (intracellular)
   Genes: Sphch_2021 or MetaCyc_GJJA_2061_MONOMER
   KEGG R00751

21. L-threonine ammonia-lyase (2-oxobutanoate-forming), EC 4.3.1.19
   NH4(+) + 2-oxobutanoate ⇌ L-threonine zwitterion  (intracellular)
   Genes: Sphch_1219 or MetaCyc_GJJA_1245_MONOMER
   KEGG R00996

22. O-phospho-L-homoserine phosphate-lyase (adding water;L-threonine-forming), EC 4.2.3.1, 4.2.99.2
   O-phosphonato-L-homoserine(2-) + H2O ⇌ L-threonine zwitterion + phosphate  (intracellular)
   Genes: Sphch_2463 or MetaCyc_GJJA_2512_MONOMER
   KEGG R01466

23. L-threonine:NAD+ oxidoreductase, EC 1.1.1.103
   2 H(+) + NADH(2-) + L-2-amino-3-oxobutanoate ⇌ L-threonine zwitterion + NAD(+)  (intracellular)
   KEGG R01465

24. p-cumic alcohol:NAD+ oxidoreductase, EC 1.2.1.3, 1.2.1.8
   H2O + betaine aldehyde + NAD(+) ⇌ 2 H(+) + NADH(2-) + betaine  (intracellular)
   Genes: MetaCyc_GJJA_3135_MONOMER or MetaCyc_GJJA_3306_MONOMER or MetaCyc_GJJA_3681_MONOMER or MetaCyc_GJJA_4120_MONOMER or MetaCyc_GJJA_4128_MONOMER or MetaCyc_GJJA_1004_MONOMER or MetaCyc_GJJA_1890_MONOMER or MetaCyc_GJJA_2160_MONOMER or MetaCyc_GJJA_2167_MONOMER
   KEGG R02565

25. Trimethylaminoacetate:L-homosysteine S-methyltransferase, EC 2.1.1.5
   homocysteine zwitterion + betaine ⇌ N,N-dimethylglycine zwitterion + L-methionine zwitterion  (intracellular)
   Genes: Sphch_2811 or Sphch_2812
   KEGG R02821

26. succinyl-CoA:glycine C-succinyltransferase (decarboxylating), EC 2.3.1.37
   H(+) + glycine + succinyl-CoA(5-) ⇌ CoA + CO(2) + 5-aminolevulinate  (intracellular)
   Genes: Sphch_0777
   KEGG R00830

27. 3-Phosphoserine:2-oxoglutarate aminotransferase, EC 2.6.1.52
   2-oxoglutarate + O-phospho-L-serine ⇌ 3-phospho-hydroxypyruvate + L-glutamate  (intracellular)
   Genes: Sphch_1967 or MetaCyc_GJJA_2004_MONOMER
   KEGG R04173

28. L-cystathionine cysteine-lyase (deaminating; 2-oxobutanoate-forming), EC 4.4.1.1
   H2O + L-cystathionine dizwitterion ⇌ NH4(+) + 2-oxobutanoate + L-cysteine zwitterion  (intracellular)
   Genes: MetaCyc_GJJA_373_MONOMER
   KEGG R01001

29. aminoacetone:oxygen oxidoreductase(deaminating), EC 1.4.3.21, 1.4.3.4
   NH4(+) + hydrogen peroxide + methylglyoxal ⇌ ammonioacetone + H2O + dioxygen  (intracellular)
   Genes: Sphch_3959 or Sphch_3967
   KEGG R02529

30. choline:acceptor 1-oxidoreductase, EC 1.1.99.1
   choline + an oxidized electron acceptor ⇌ AH2 + betaine aldehyde  (intracellular)
   Genes: MetaCyc_GJJA_3410_MONOMER or MetaCyc_GJJA_3640_MONOMER or MetaCyc_GJJA_3683_MONOMER or MetaCyc_GJJA_4126_MONOMER or MetaCyc_GJJA_1057_MONOMER
   KEGG R01025

Genes: Sphch_1133, Sphch_2560, MetaCyc_GJJA_3803_MONOMER, MetaCyc_GJJA_2611_MONOMER, Sphch_2834, Sphch_1966, MetaCyc_GJJA_2003_MONOMER, Sphch_2021, Sphch_1613, MetaCyc_GJJA_1645_MONOMER, Sphch_1967, MetaCyc_GJJA_2004_MONOMER, Sphch_0570, MetaCyc_GJJA_574_MONOMER, Sphch_0626, Sphch_1413, MetaCyc_GJJA_631_MONOMER, Sphch_1219, MetaCyc_GJJA_1245_MONOMER, MetaCyc_GJJA_2061_MONOMER, Sphch_2463, MetaCyc_GJJA_2512_MONOMER, Sphch_0740, MetaCyc_GJJA_753_MONOMER, Sphch_0254, MetaCyc_GJJA_254_MONOMER, Sphch_1448, MetaCyc_GJJA_1476_MONOMER, Sphch_1410, Sphch_1411, Sphch_0777, Sphch_2882, MetaCyc_GJJA_2935_MONOMER, Sphch_3959, Sphch_3967, Sphch_1064, Sphch_1350, Sphch_3288, Sphch_1340, MetaCyc_GJJA_1368_MONOMER, Sphch_0666, Sphch_0667, MetaCyc_GJJA_676_MONOMER, MetaCyc_GJJA_677_MONOMER, Sphch_2811, Sphch_2812, MetaCyc_GJJA_373_MONOMER, MetaCyc_GJJA_3410_MONOMER, MetaCyc_GJJA_3640_MONOMER, MetaCyc_GJJA_3683_MONOMER, MetaCyc_GJJA_4126_MONOMER, MetaCyc_GJJA_1057_MONOMER, MetaCyc_GJJA_3135_MONOMER, MetaCyc_GJJA_3306_MONOMER, MetaCyc_GJJA_3681_MONOMER, MetaCyc_GJJA_4120_MONOMER, MetaCyc_GJJA_4128_MONOMER, MetaCyc_GJJA_1004_MONOMER, MetaCyc_GJJA_1890_MONOMER, MetaCyc_GJJA_2160_MONOMER, MetaCyc_GJJA_2167_MONOMER

Subsystem: Glycine, serine and threonine metabolism